BC (cumbof/muODE): TCA cycle I (prokaryotic)
Organism: an organism or community that the file does not name
32 reactions and 13 genes.

1. (S)-malate:NAD+ oxidoreductase, EC 1.1.1.37
   NAD + L-Malate <-> H+ + NADH + Oxaloacetate  (cytosol)
   Genes: CP022412_2_1224

2. acetyl-CoA:oxaloacetate C-acetyltransferase (thioester-hydrolysing), EC 2.3.3.3, 2.3.3.16, 2.3.3.1
   H2O + Acetyl-CoA + Oxaloacetate -> H+ + CoA + Citrate  (cytosol)

3. citrate hydroxymutase, EC 4.2.1.3
   Citrate <-> Isocitrate  (cytosol)
   Genes: CP022412_2_3577

4. Isocitrate:NADP+ oxidoreductase (decarboxylating), EC 1.1.1.42
   NADP + Isocitrate -> CO2 + NADPH + 2-Oxoglutarate  (cytosol)
   Genes: CP022412_2_3576

5. 2-Oxoglutarate dehydrogenase complex, EC 1.8.1.4
   NAD + 2-Oxoglutarate + CoA -> CO2 + NADH + Succinyl-CoA  (cytosol)
   Genes: CP022412_2_2002 or CP022412_2_2004 or CP022412_2_3138 or CP022412_2_376 or CP022412_2_707

6. Succinate:CoA ligase (ADP-forming), EC 6.2.1.5
   ATP + CoA + Succinate <-> ADP + Phosphate + Succinyl-CoA  (cytosol)
   Genes: CP022412_2_2616 and CP022412_2_2617

7. Isocitrate:NADP+ oxidoreductase (decarboxylating), EC 1.1.1.42
   NADP + Isocitrate <-> H+ + NADPH + Oxalosuccinate  (cytosol)
   Genes: CP022412_2_3576

8. oxalosuccinate carboxy-lyase (2-oxoglutarate-forming), EC 1.1.1.42
   H+ + Oxalosuccinate -> CO2 + 2-Oxoglutarate  (cytosol)
   Genes: CP022412_2_3576

9. Isocitrate:NADP+ oxidoreductase, EC 1.1.1.42
   NADP + D-threo-Isocitric acid <-> H+ + NADPH + Oxalosuccinate  (cytosol)
   Genes: CP022412_2_3576

10. Isocitrate:NADP+ oxidoreductase, EC 1.1.1.42
   NADP + D-erythro-Isocitric acid <-> H+ + NADPH + Oxalosuccinate  (cytosol)
   Genes: CP022412_2_3576

11. isocitrate hydro-lyase (cis-aconitate-forming), EC 4.2.1.3
   Isocitrate <-> H2O + cis-Aconitate  (cytosol)
   Genes: CP022412_2_3577

12. citrate hydro-lyase (cis-aconitate-forming), EC 4.2.1.3
   Citrate <-> H2O + cis-Aconitate  (cytosol)
   Genes: CP022412_2_3577

13. isocitrate hydro-lyase (cis-aconitate-forming), EC 4.2.1.3
   D-threo-Isocitric acid <-> H2O + cis-Aconitate  (cytosol)
   Genes: CP022412_2_3577

14. isocitrate hydro-lyase (cis-aconitate-forming), EC 4.2.1.3
   D-erythro-Isocitric acid <-> H2O + cis-Aconitate  (cytosol)
   Genes: CP022412_2_3577

15. citrate hydroxymutase, EC 4.2.1.3
   Citrate <-> D-threo-Isocitric acid  (cytosol)
   Genes: CP022412_2_3577

16. Isocitrate:NADP+ oxidoreductase (decarboxylating), EC 1.1.1.42
   NADP + D-threo-Isocitric acid -> CO2 + NADPH + 2-Oxoglutarate  (cytosol)
   Genes: CP022412_2_3576

17. citrate hydroxymutase, EC 4.2.1.3
   Citrate <-> D-erythro-Isocitric acid  (cytosol)
   Genes: CP022412_2_3577

18. Isocitrate:NADP+ oxidoreductase (decarboxylating), EC 1.1.1.42
   NADP + D-erythro-Isocitric acid -> CO2 + NADPH + 2-Oxoglutarate  (cytosol)
   Genes: CP022412_2_3576

19. (S)-Malate:oxygen oxidoreductase, EC 1.1.5.4
   L-Malate + O2 -> Oxaloacetate + H2O2  (cytosol)

20. (S)-malate hydro-lyase (fumarate-forming), EC 4.2.1.2
   L-Malate <-> H2O + Fumarate  (cytosol)
   Genes: CP022412_2_377 or CP022412_2_77

21. fumarate reductase, EC 1.3.5.1
   Fumarate + Menaquinol 8 -> Succinate + Menaquinone 8  (cytosol)
   Genes: CP022412_2_705

22. fumarate reductase complex (i.e. FRD, involved in anaerobic respiration, repressed in aerobic respiration), EC 1.3.5.1
   Succinate + Ubiquinone-8 -> Fumarate + Ubiquinol-8  (cytosol)
   Genes: CP022412_2_705

23. fumarate reductase, EC 1.3.5.1
   Fumarate + 2-Demethylmenaquinol 8 -> Succinate + 2-Demethylmenaquinone 8  (cytosol)
   Genes: CP022412_2_705

24. Succinic dehydrogenase, EC 1.3.5.1
   Succinate + Ubiquinone-6 -> Fumarate + Ubiquinol-6  (cytosol)
   Genes: CP022412_2_705

25. fumarate reductase, EC 1.3.5.1
   Fumarate + Menaquinol6 -> Succinate + Menaquinone6  (cytosol)
   Genes: CP022412_2_705

26. succinate dehydrogenase (menaquinol 7:0 proton), EC 1.3.5.1
   Fumarate [cytosol] + mql7 [extracellular space] <-> Succinate [cytosol] + Menaquinone 7 [extracellular space]
   Genes: CP022412_2_705

27. MDH4, EC 1.1.5.4
   L-Malate + Menaquinone6 -> Oxaloacetate + Menaquinol6  (cytosol)

28. succinate dehydrogenase (methylmenaquinol 7: 0proton), EC 1.3.5.1
   Fumarate [cytosol] + methymenaquinol 7 [extracellular space] -> Succinate [cytosol] + methylmenaquinone 7 [extracellular space]
   Genes: CP022412_2_705

29. Malate dehydrogenase (menaquinone 8 as acceptor), EC 1.1.5.4
   L-Malate + Menaquinone 8 -> Oxaloacetate + Menaquinol 8  (cytosol)

30. Itaconate:CoA ligase (ADP-forming), EC 6.2.1.5
   H+ + ATP + CoA + Itaconate <-> ADP + Phosphate + Itaconyl-CoA  (cytosol)
   Genes: CP022412_2_2616 and CP022412_2_2617

31. 3-(3,5-Diiodo-4-hydroxyphenyl)lactate:NAD+ oxidoreductase, EC 1.1.1.37
   NAD + 3-(3,5-Diiodo-4-hydroxyphenyl)lactate <-> H+ + NADH + 3,5-Diiodo-4-hydroxyphenylpyruvate  (cytosol)
   Genes: CP022412_2_1224

32. FAD-dependent malate dehydrogenase, EC 1.1.5.4
   L-Malate + Ubiquinone-8 -> Oxaloacetate + Ubiquinol-8  (cytosol)